# Lipoic acid metabolism - Cellulomonas sp. JZ18
KEGG pathway cej00785
Organism: Cellulomonas sp. JZ18 (Prokaryotes > Bacteria > Actinomycetota > Cellulomonas)
Derived from the reference map by orthology, which does not show that the pathway is active here.
Only part of this genome's gene assignments is listed here.
Class: Metabolism > Metabolism of cofactors and vitamins

Pyruvate oxidation, pyruvate => acetyl-CoA (module M00307, complete in this genome):
(1) Pyruvate + Thiamin diphosphate => 2-(alpha-Hydroxyethyl)thiamine diphosphate. Pyruvate + Thiamin diphosphate <=> 2-(alpha-Hydroxyethyl)thiamine diphosphate + CO2 (R00014, EC 1.2.4.1). Catalysed by pyruvate dehydrogenase E1 component: aceE (GC089_07295).
(2) 2-(alpha-Hydroxyethyl)thiamine diphosphate + Enzyme N6-(lipoyl)lysine <=> [Dihydrolipoyllysine-residue acetyltransferase] S-acetyldihydrolipoyllysine + Thiamin diphosphate (R03270, EC 1.2.4.1). Catalysed by pyruvate dehydrogenase E1 component: aceE.
(3) [Dihydrolipoyllysine-residue acetyltransferase] S-acetyldihydrolipoyllysine => Acetyl-CoA + Enzyme N6-(dihydrolipoyl)lysine. Acetyl-CoA + Enzyme N6-(dihydrolipoyl)lysine <=> CoA + [Dihydrolipoyllysine-residue acetyltransferase] S-acetyldihydrolipoyllysine (R02569, EC 2.3.1.12). Catalysed by pyruvate dehydrogenase E2 component (dihydrolipoyllysine-residue acetyltransferase): sucB (GC089_07500).
  Alternative to steps 1-3: Pyruvate => Acetyl-CoA. Pyruvate + CoA + NAD+ <=> Acetyl-CoA + CO2 + NADH + H+ (R00209, EC 1.2.1.104). Catalysed by pyruvate dehydrogenase E1 component: aceE; dihydrolipoyl dehydrogenase: lpdA (GC089_07505); pyruvate dehydrogenase E2 component (dihydrolipoyllysine-residue acetyltransferase): sucB.
(4) Enzyme N6-(dihydrolipoyl)lysine <=> Enzyme N6-(lipoyl)lysine. Enzyme N6-(dihydrolipoyl)lysine + NAD+ <=> Enzyme N6-(lipoyl)lysine + NADH + H+ (R07618, EC 1.8.1.4). Catalysed by dihydrolipoyl dehydrogenase: lpdA.

Lipoic acid biosynthesis, plants and bacteria, octanoyl-ACP => dihydrolipoyl-E2/H (module M00881, complete in this genome):
(1) Octanoyl-[acp] => [Lipoyl-carrier protein E2]-N6-octanoyl-L-lysine. Octanoyl-[acp] + Lipoyl-carrier protein E2 <=> [Lipoyl-carrier protein E2]-N6-octanoyl-L-lysine + Acyl-carrier protein (R12427, EC 2.3.1.181). Catalysed by lipoyl(octanoyl) transferase: lipB (GC089_07470).
(2) [Lipoyl-carrier protein E2]-N6-octanoyl-L-lysine => Enzyme N6-(dihydrolipoyl)lysine. [Lipoyl-carrier protein E2]-N6-octanoyl-L-lysine + [Fe-S] cluster scaffold protein carrying a [4Fe-4S]2+ cluster + 2 S-Adenosyl-L-methionine + 2 Reduced [2Fe-2S] ferredoxin + 8 H+ <=> Enzyme N6-(dihydrolipoyl)lysine + [Fe-S] cluster scaffold protein + 2 Hydrogen sulfide + 4 Fe2+ + 2 L-Methionine + 2 5'-Deoxyadenosine + 2 Oxidized [2Fe-2S] ferredoxin (R12423, EC 2.8.1.8). Catalysed by lipoyl synthase: lipA (GC089_07460).
(3) From the substrate of step 1: Octanoyl-[acp] => [Glycine cleavage system H]-N6-octanoyl-L-lysine. Octanoyl-[acp] + Glycine cleavage system H <=> [Glycine cleavage system H]-N6-octanoyl-L-lysine + Acyl-carrier protein (R12428, EC 2.3.1.181). Catalysed by lipoyl(octanoyl) transferase: lipB.
(4) [Glycine cleavage system H]-N6-octanoyl-L-lysine => Dihydrolipoylprotein. [Glycine cleavage system H]-N6-octanoyl-L-lysine + [Fe-S] cluster scaffold protein carrying a [4Fe-4S]2+ cluster + 2 S-Adenosyl-L-methionine + 2 Reduced [2Fe-2S] ferredoxin + 8 H+ <=> Dihydrolipoylprotein + [Fe-S] cluster scaffold protein + 2 Hydrogen sulfide + 4 Fe2+ + 2 L-Methionine + 2 5'-Deoxyadenosine + 2 Oxidized [2Fe-2S] ferredoxin (R12424, EC 2.8.1.8). Catalysed by lipoyl synthase: lipA.

Glycine cleavage system (module M00621, complete in this genome):
(1) Glycine + Lipoylprotein <=> [Protein]-S8-aminomethyldihydrolipoyllysine + CO2 (R03425, EC 1.4.4.2). Catalysed by glycine cleavage system P protein (glycine dehydrogenase): gcvP (GC089_00385).
(2) [Protein]-S8-aminomethyldihydrolipoyllysine + Tetrahydrofolate <=> Dihydrolipoylprotein + 5,10-Methylenetetrahydrofolate + Ammonia (R04125, EC 2.1.2.10). Catalysed by glycine cleavage system T protein (aminomethyltransferase): gcvT (GC089_00390).
(3) Dihydrolipoylprotein <=> Lipoylprotein. Dihydrolipoylprotein + NAD+ <=> Lipoylprotein + NADH + H+ (R03815, EC 1.8.1.4). Catalysed by dihydrolipoyl dehydrogenase: lpdA.
(4) From the substrate of step 2: Glycine + Tetrahydrofolate => Ammonia + 5,10-Methylenetetrahydrofolate. Glycine + Tetrahydrofolate + NAD+ <=> 5,10-Methylenetetrahydrofolate + Ammonia + CO2 + NADH + H+ (R01221, EC 1.4.1.27). Catalysed by glycine cleavage system P protein (glycine dehydrogenase): gcvP; dihydrolipoyl dehydrogenase: lpdA; glycine cleavage system T protein (aminomethyltransferase): gcvT; glycine cleavage system H protein: gcvH (GC089_00395).

Further reactions:
  Links Thiamin diphosphate + 3-Methyl-2-oxobutanoic acid and 2-Methyl-1-hydroxypropyl-ThPP. 3-Methyl-2-oxobutanoic acid + Thiamin diphosphate <=> 2-Methyl-1-hydroxypropyl-ThPP + CO2 (R07599, EC 1.2.4.4). Catalysed by 2-oxoisovalerate dehydrogenase E1 component subunit alpha: pdhA (GC089_17455).
  Links 2-Methyl-1-hydroxypropyl-ThPP + Enzyme N6-(lipoyl)lysine and Thiamin diphosphate + [Dihydrolipoyllysine-residue (2-methylpropanoyl)transferase] S-(2-methylpropanoyl)dihydrolipoyllysine. 2-Methyl-1-hydroxypropyl-ThPP + Enzyme N6-(lipoyl)lysine <=> [Dihydrolipoyllysine-residue (2-methylpropanoyl)transferase] S-(2-methylpropanoyl)dihydrolipoyllysine + Thiamin diphosphate (R07600, EC 1.2.4.4). Catalysed by 2-oxoisovalerate dehydrogenase E1 component subunit alpha: pdhA.
  Links Thiamin diphosphate + 4-Methyl-2-oxopentanoate and 3-Methyl-1-hydroxybutyl-ThPP. 4-Methyl-2-oxopentanoate + Thiamin diphosphate <=> 3-Methyl-1-hydroxybutyl-ThPP + CO2 (R07601, EC 1.2.4.4). Catalysed by 2-oxoisovalerate dehydrogenase E1 component subunit alpha: pdhA.
  Links 3-Methyl-1-hydroxybutyl-ThPP + Enzyme N6-(lipoyl)lysine and Thiamin diphosphate + [Dihydrolipoyllysine-residue (2-methylpropanoyl)transferase] S-(3-methylbutanoyl)dihydrolipoyllysine. 3-Methyl-1-hydroxybutyl-ThPP + Enzyme N6-(lipoyl)lysine <=> [Dihydrolipoyllysine-residue (2-methylpropanoyl)transferase] S-(3-methylbutanoyl)dihydrolipoyllysine + Thiamin diphosphate (R07602, EC 1.2.4.4). Catalysed by 2-oxoisovalerate dehydrogenase E1 component subunit alpha: pdhA.
  Links Thiamin diphosphate + (S)-3-Methyl-2-oxopentanoic acid and 2-Methyl-1-hydroxybutyl-ThPP. (S)-3-Methyl-2-oxopentanoic acid + Thiamin diphosphate <=> 2-Methyl-1-hydroxybutyl-ThPP + CO2 (R07603, EC 1.2.4.4). Catalysed by 2-oxoisovalerate dehydrogenase E1 component subunit alpha: pdhA.
  Links 2-Methyl-1-hydroxybutyl-ThPP + Enzyme N6-(lipoyl)lysine and Thiamin diphosphate + [Dihydrolipoyllysine-residue (2-methylpropanoyl)transferase] S-(2-methylbutanoyl)dihydrolipoyllysine. 2-Methyl-1-hydroxybutyl-ThPP + Enzyme N6-(lipoyl)lysine <=> [Dihydrolipoyllysine-residue (2-methylpropanoyl)transferase] S-(2-methylbutanoyl)dihydrolipoyllysine + Thiamin diphosphate (R07604, EC 1.2.4.4). Catalysed by 2-oxoisovalerate dehydrogenase E1 component subunit alpha: pdhA.
  (R)-Lipoate => Lipoyl-AMP. ATP + (R)-Lipoate <=> Diphosphate + Lipoyl-AMP (R07770, EC 6.3.1.20). Catalysed by lipoate---protein ligase: GC089_12705.
  Octanoic acid => [Lipoyl-carrier protein E2]-N6-octanoyl-L-lysine. ATP + Octanoic acid + Lipoyl-carrier protein E2 <=> [Lipoyl-carrier protein E2]-N6-octanoyl-L-lysine + AMP + Diphosphate (R12429, EC 6.3.1.20). Catalysed by lipoate---protein ligase: GC089_12705.
  (R)-Lipoate => Lipoylprotein. ATP + (R)-Lipoate + Glycine cleavage system H <=> Lipoylprotein + AMP + Diphosphate (R12433, EC 6.3.1.20). Catalysed by lipoate---protein ligase: GC089_12705.
  Dihydrolipoate => Dihydrolipoyl-AMP. ATP + Dihydrolipoate <=> Dihydrolipoyl-AMP + Diphosphate (R12434). Catalysed by lipoate---protein ligase: GC089_12705.
  (R)-Lipoate => Enzyme N6-(lipoyl)lysine. ATP + (R)-Lipoate + Lipoyl-carrier protein E2 <=> Enzyme N6-(lipoyl)lysine + AMP + Diphosphate (R12449, EC 6.3.1.20). Catalysed by lipoate---protein ligase: GC089_12705.

Modules complete in this genome:
  Glycine cleavage system (M00621)
  Pyruvate oxidation, pyruvate => acetyl-CoA (M00307)
  Lipoic acid biosynthesis, plants and bacteria, octanoyl-ACP => dihydrolipoyl-E2/H (M00881)
